Organism: Saccharomyces cerevisiae
Category: Metabolite Pathway / Metabolic

Reactions and transport:
1. Hydrogen Ion + Glycerone phosphate + NADPH => NADP + Glycerol 3-phosphate
2. (2E)-Hexadecenoyl-CoA + Glycerol 3-phosphate => Coenzyme A + 1-palmitoylglycerol 3-phosphate; enzyme: Glycerol-3-phosphate O-acyltransferase (GPT2, SCT1)
3. Palmityl-CoA + 1-palmitoylglycerol 3-phosphate => Coenzyme A + PA(10:0/14:0); enzyme: oleoyl-CoA: lysophosphatidate acyltransferase (LOA1, ALE1, TGL4, SLC1, TGL5)
4. Transport: PA(10:0/14:0) [Mitochondrial Outer Membrane] => PA(10:0/14:0) [Inner Membrane]; transporter: Ups1/Mdm35p heterodimer (UPS1, MDM35)
5. Transport: PA(10:0/14:0) [Endoplasmic Reticulum] => PA(10:0/14:0) [Mitochondrial Outer Membrane]; transporter: ERMES COMPLEX (MMM1, MDM12, MDM10, MDM34)
6. PA(10:0/14:0) + Cytidine triphosphate + Hydrogen Ion => CDP-DG(10:0/14:0) + Pyrophosphate; enzyme: Phosphatidate cytidylyltransferase (CDS1, TAM41); EC 2.7.7.41
7. CDP-DG(10:0/14:0) + Glycerol 3-phosphate => Cytidine monophosphate + PGP(16:0/16:0) + Hydrogen Ion; enzyme: CDP-diacylglycerol--glycerol-3-phosphate 3-phosphatidyltransferase (PGS1); EC 2.7.8.5
8. Water + PGP(16:0/16:0) => PG(16:0/16:0) + Phosphate; enzyme: Phosphatidylglycerophosphatase GEP4, mitochondrial (GEP4); EC 3.1.3.27
9. PG(16:0/16:0) + CDP-DG(14:1(11Z)/28:1(9Z)) => Cytidine monophosphate + Hydrogen Ion + CL(10:0/14:0/14:1(11Z)/28:1(9Z)); enzyme: Cardiolipin synthase (CMP-forming) (CRD1); EC 2.7.8.41
10. CL(10:0/14:0/14:1(11Z)/28:1(9Z)) => CL(10:0/14:0/14:1(11Z)/28:1(9Z)) (the change is not specified)
11. CL(10:0/14:0/14:1(11Z)/28:1(9Z)) => 1-MLCL(0:0/16:0/16:0/16:0); enzyme: lipase Cldp1 (CENPK1137D_3078)
12. 1-MLCL(0:0/16:0/16:0/16:0) => 2-MLCL(16:0/16:0/16:0/0:0)
13. 2-MLCL(16:0/16:0/16:0/0:0) => 2-MLCL(16:0/16:0/16:0/0:0) (the change is not specified)
14. 2-MLCL(16:0/16:0/16:0/0:0) => CL(10:0/14:0/14:1(11Z)/28:1(9Z)); enzyme: transacylase Taz1p (CENPK1137D_1833)

Proteins:
Glycerol-3-phosphate O-acyltransferase 2 (GPT2, P36148); Glycerol-3-phosphate O-acyltransferase 1 (SCT1, P32784); acyl-CoA:lyso-phospholipid acyltransferase (ALE1, Q08548); Probable 1-acyl-sn-glycerol-3-phosphate acyltransferase (SLC1, P33333); Lipase 4 (TGL4, P36165); Lysophosphatidic acid:oleoyl-CoA acyltransferase 1 (LOA1, Q06508); Lipase 5 (TGL5, Q12043); CDP-diacylglycerol--glycerol-3-phosphate 3-phosphatidyltransferase (PGS1, P25578); Phosphatidate cytidylyltransferase, mitochondrial (TAM41, P53230); Phosphatidylglycerophosphatase GEP4, mitochondrial (GEP4, P38812); Protein UPS1, mitochondrial (UPS1, Q05776); Mitochondrial distribution and morphology protein 34 (MDM34, P53083); Phosphatidate cytidylyltransferase (CDS1, P38221); Mitochondrial distribution and morphology protein 35 (MDM35, O60200); Maintenance of mitochondrial morphology protein 1 (MMM1, P41800); Mitochondrial distribution and morphology protein 10 (MDM10, P18409); Mitochondrial distribution and morphology protein 12 (MDM12, Q92328); Cardiolipin synthase (CMP-forming) (CRD1, Q07560); lipase Cldp1 (CENPK1137D_3078, N1P9W4); transacylase Taz1p (CENPK1137D_1833, N1NWI7)

Metabolites:
(2E)-Hexadecenoyl-CoA; 1-MLCL(0:0/16:0/16:0/16:0); 1-palmitoylglycerol 3-phosphate; 2-MLCL(16:0/16:0/16:0/0:0); CDP-DG(10:0/14:0); CDP-DG(14:1(11Z)/28:1(9Z)); CL(10:0/14:0/14:1(11Z)/28:1(9Z)); Coenzyme A; Cytidine monophosphate; Cytidine triphosphate; Glycerol 3-phosphate; Glycerone phosphate; Hydrogen Ion; NADP; NADPH; PA(10:0/14:0); PG(16:0/16:0); PGP(16:0/16:0); Palmityl-CoA; Phosphate; Pyrophosphate; Water

Description:
The biosynthesis of cardiolipin (CL) begins in the endoplasmic reticulum. Glycerone phosphate interacts with an NADPH resulting in the release of NADP and glycerol 3-phosphate. Glycerol 3-phosphate reacts with glycerol-3-phosphate O-acyltransferase resulting in the release of 1-acyl-sn-glycerol 3-phosphate (lysophosphatidic acid or LysoPA). The resulting compound reacts with an acyl-CoA via lysophosphatidate acyltransferase, resulting in the release of a phosphatidic acid (PA or 1,2-diacyl-sn-glycerol 3-phosphate). Phosphatidic acid is transported to the mitochondrial outer membrane. Once in, it gets transported into the mitochondrial inner membrane. The phosphatidic acid reacts with cytidine triphosphate through a phosphatidate cytidyltransferase resulting in the release of a CDP-diacylglycerol (CDP-DG). The resulting compound reacts with a glycerol 3-phosphate through a CDP-diacylglycerol-glycerol-3-phosphate 3-phosphatidyltransferase resulting in the release of cytidine monophosphate and phosphatidylglycerophosphate (PGP). PGP reacts with phosphatidylglycerophosphatase GEP4 resulting in the release of phosphatidylglycerol (PG). PG reacts with a CDP-DG through a cardiolipin synthase resulting in the release of CL and cytidine monophosphate. Cardiolipin remodelling begins with the removal of an acyl chain to form 1-monolysocardiolipin (1-MLCL) via the lipase Cld1p. This is followed by the enzyme Taz1p transferring an acyl chain from a phospholipid (e.g. phosphatidylcholine) to reform cardiolipin.

References:
PMID 8196651, PMID 7961476, PMID 15210723, PMID 7476212, PMID 8789261, PMID 9169874, PMID 11544256, PMID 8196765, PMID 24374639, PMID 7608137, PMID 1332308, PMID 8972579, PMID 8203164

Pathway: Cardiolipin Biosynthesis CL(10:0/14:0/14:1(11Z)/28:1(9Z)) (SMP0003242, PW004040)